AGORA2 Enterococcus faecium E1622, a genome-scale metabolic model of Enterococcus faecium E1622: subsystems with one or two reactions

1. 4-oxalocrotonate tautomerase, EC 5.3.2.6
   2-Hydroxymuconate ⇌ 4-Oxalocrotonate  (cytosol)
   Genes: OIM_RS14340
2. 4-carboxymuconolactone decarboxylase, EC 4.1.1.44
   2-Carboxy-2,5-dihydro-5-oxofuran-2-acetate + H+ → 5-Oxo-4,5-dihydrofuran-2-acetate + CO2  (cytosol)
   Genes: OIM_RS09445
Subsystem: Benzoate degradation

1. 6-phospho-3-hexuloisomerase, EC 5.3.1.27
   D-arabino-6-Phospho-hex-3-ulose ⇌ D-Fructose 6-phosphate  (cytosol)
   Genes: OIM_RS05860
Subsystem: Methane metabolism

1. acetolactate decarboxylase, EC 4.1.1.5
   (S)-2-Acetolactate + H+ → (R)-Acetoin + CO2  (cytosol)
   Genes: OIM_RS09820
2. acetoin dehydrogenase complex, EC 2.3.1.190
   (R)-Acetoin + CoA + NAD+ ⇌ Acetaldehyde + Acetyl-CoA + H+ + NADH  (cytosol)
Subsystem: Butanoate metabolism

1. Acetyl Coenzyme A Acp Transacylase, EC 2.3.1.38
   acyl carrier protein + Acetyl-CoA ⇌ Acetyl-ACP + CoA  (cytosol)
   Genes: OIM_RS14435 and OIM_RS14455
2. Malonyl Coenzyme A-Acp Transacylase, EC 2.3.1.85
   acyl carrier protein + Malonyl-CoA ⇌ CoA + Malonyl-[acyl-carrier protein]  (cytosol)
   Genes: OIM_RS12715 or OIM_RS14445
Subsystem: Fatty acid oxidation

1. 2 aminoethylphosphonate pyruvate transaminase, EC 2.6.1.37
   (2-Aminoethyl)phosphonate + Pyruvate → L-alanine + Phosphonoacetaldehyde  (cytosol)
   Genes: OIM_RS09260
Subsystem: Phosphonate and phosphinate metabolism

1. L-ascorbate 6-phosphate lactonase, EC 3.1.1.-
   L-ascorbate-6-phosphate + H2O → 3-keto-L-gulonate-6-phosphate + H+  (cytosol)
   Genes: OIM_RS05790
Subsystem: Ascorbate and aldarate metabolism

1. biotin-carboxyl-carrier-protein:carbon-dioxide ligase (ADP-forming)
   Holocarboxylase (biotin covalent bound to Lys residue of apoC) + ATP + Bicarbonate → ADP + Carboxybiotin-carboxyl-carrier protein + H+ + phosphate  (cytosol)
   Genes: unknown gene and OIM_RS17595 and OIM_RS14420 and OIM_RS14430
Subsystem: Biotin metabolism

1. Coproporphyrinogen Oxidase (O2 Required), EC 1.3.3.3
   Coproporphyrinogen III + 2 H+ + O2 → 2 CO2 + 2 H2O + Protoporphyrinogen IX  (cytosol)
   Genes: OIM_RS09120
Subsystem: Heme synthesis

1. Glucose-1-Phosphate Thymidylyltransferase, EC 2.7.7.24
   dTTP + D-Glucose 1-phosphate + H+ → dTDP-glucose(2-) + Diphosphate  (cytosol)
   Genes: OIM_RS14740
2. DTDPglucose 4, 6-Dehydratase, EC 4.2.1.46
   dTDP-glucose(2-) → dTDP-4-dehydro-6-deoxy-alpha-D-glucose(2-) + H2O  (cytosol)
   Genes: OIM_RS14670 or OIM_RS14730
Subsystem: Nucleotide sugar metabolism

1. L-Glutamate 5-Semialdehyde Dehydratase (Spontaneous)
   L-Glutamate 5-semialdehyde → 1-Pyrroline-5-carboxylate + H2O + H+  (cytosol)
2. ornithine carbamoyltransferase, EC 2.1.3.3
   Carbamoyl phosphate + Ornithine ⇌ L-citrulline + H+ + phosphate  (cytosol)
   Genes: 1138905.3.749_21.peg
Subsystem: Urea cycle

1. B-galactosidase (Lactulose)
   H2O + Lactulose → D-Fructose + D-Galactose  (cytosol)
   Genes: 1138905.3.658_14.peg or 1138905.3.659_13.peg
Subsystem: Heparan sulfate degradation

1. Glutamyl-tRNA synthetase, EC 6.1.1.17
   ATP + L-glutamate + tRNA (Glu) → AMP + L-Glutamyl-tRNA(Glu) + Diphosphate  (cytosol)
   Genes: OIM_RS17160
Subsystem: tRNA Charging

1. Carboxylic Acid Dissociation, EC 4.2.1.1
   CO2 + H2O ⇌ H+ + Bicarbonate  (cytosol)
Subsystem: Miscellaneous

1. Cystathionine Gamma-Lyase, EC 4.4.1.1
   H2O + selenomethionine ⇌ 2-Oxobutanoate + Methaneselenol + Ammonium  (cytosol)
   Genes: 1138905.3.1347.peg
Subsystem: Selenoamino acid metabolism

1. isochorismatase, EC 3.3.2.1
   H2O + Isochorismate → 2,3-Dihydro-2,3-dihydroxybenzoate + Pyruvate  (cytosol)
   Genes: OIM_RS11930 or OIM_RS08250
Subsystem: Biosynthesis of siderophore group nonribosomal peptides

1. Malonate decarboxylase, EC 4.1.1.89
   Malonate + H+ → Acetate + CO2  (cytosol)
   Genes: OIM_RS12695 and unknown gene and OIM_RS12705 and unknown genes and OIM_RS12710 and OIM_RS12700
2. Peptide-methionine thioredoxin-disulfide S-oxidoreductase
   H2O + Peptide-L-methionine + Oxidized thioredoxin ⇌ Peptide-L-methionine (R)-S-oxide + Reduced thioredoxin  (cytosol)
   Genes: OIM_RS13440
Subsystem: Others

1. phosphonoacetaldehyde hydrolase, EC 3.11.1.1
   H2O + Phosphonoacetaldehyde → Acetaldehyde + phosphate  (cytosol)
   Genes: OIM_RS18260 or OIM_RS09270
Subsystem: Aminophosphonate metabolism

1. Inorganic Diphosphatase, EC 3.6.1.1
   H2O + Diphosphate → H+ + 2 phosphate  (cytosol)
   Genes: OIM_RS06505
Subsystem: Oxidative phosphorylation

1. RE1944, EC 2.3.1.65
   ATP + Lipoate ⇌ lipoyl-AMP(1-) + Diphosphate  (cytosol)
   Genes: OIM_RS15095
Subsystem: Lipoate metabolism

1. Superoxide Dismutase, EC 1.15.1.1
   2 H+ + 2 superoxide → Hydrogen peroxide + O2  (cytosol)
   Genes: OIM_RS14575
2. hydrogen peroxide reductase (thioredoxin), EC 1.11.1.7
   Hydrogen peroxide + Reduced thioredoxin → 2 H2O + Oxidized thioredoxin  (cytosol)
   Genes: OIM_RS10980
Subsystem: ROS detoxification

1. dTDP-4-dehydrorhamnose reductase, reversible, EC 1.1.1.133
   dTDP-4-dehydro-6-deoxy-L-mannose(2-) + H+ + NADPH ⇌ dTDP-L-rhamnose + NADP+  (cytosol)
   Genes: OIM_RS14725
Subsystem: Lipopolysaccharide biosynthesis

1. Thioredoxin reductase (EC 1.8.1.9)
   H+ + NADPH + Oxidized thioredoxin ⇌ NADP+ + Reduced thioredoxin  (cytosol)
   Genes: OIM_RS15585 or OIM_RS10445
Subsystem: Sulfur metabolism

1. ATP:(R)-Glycerate 3-Phosphotransferase Ec:2.7.1.31
   ATP + D-glycerate → 3-Phospho-D-glycerate + ADP + H+  (cytosol)
   Genes: OIM_RS11385 or OIM_RS17520 or OIM_RS08785
Subsystem: Unassigned